Valine, leucine, and isoleucine metabolism in an organism or community that the file does not name
Subsystem of SRR9219824.asm1 (Gibbons-Lab/2021_microbiome_course_data), a genome-scale metabolic model of an organism or community that the file does not name. It holds 20 reactions and 15 genes.
The model file names no subsystems; reactions are grouped by the subsystem or pathway that their identifiers have in BiGG, VMH, KEGG or MetaCyc, so a group may be only a fragment of its pathway.

reaction | equation | compartment | EC | gene rule | PMID
3HBCOAHL: 3-hydroxyisobutyryl-CoA hydrolase | (S)-3-Hydroxyisobutyryl-CoA + H2O → 3-Hydroxy-2-methylpropanoate + CoA + H+ | cytosol | 3.1.2.4 | - | -
ACOADH2: Acyl CoA dehydrogenase  isobutyryl CoA | 2 Isobutyryl-CoA + O2 → 2 2-Methylprop-2-enoyl-CoA + 2 H2O | cytosol | 1.3.99.2 | - | -
DHAD1: Dihydroxy-acid dehydratase (2,3-dihydroxy-3-methylbutanoate) | (R)-2,3-Dihydroxy-3-methylbutanoate → 3-Methyl-2-oxobutanoate + H2O | cytosol | 4.2.1.9 | k141_20_84 | -
IPPS: 2-isopropylmalate synthase | 3-Methyl-2-oxobutanoate + Acetyl-CoA + H2O → 3-Carboxy-3-hydroxy-4-methylpentanoate + CoA + H+ | cytosol | 2.3.3.13 | k141_25_78 | -
IPPMIb: 2-isopropylmalate hydratase | 2-Isopropylmaleate + H2O ⇌ 3-Carboxy-3-hydroxy-4-methylpentanoate | cytosol | 4.2.1.33 | k141_43_315 or k141_43_316 or (k141_43_315 and k141_43_316) | -
VALTA: Valine transaminase | 2-Oxoglutarate + L-Valine ⇌ 3-Methyl-2-oxobutanoate + L-Glutamate | cytosol | 2.6.1.42, 2.6.1.6 | k141_20_312 | -
VPAMTr: Valine-pyruvate aminotransferase | 3-Methyl-2-oxobutanoate + L-Alanine ⇌ Pyruvate + L-Valine | cytosol | 2.6.1.66 | k141_17_8 | -
ACHBS: 2-aceto-2-hydroxybutanoate synthase | 2-Oxobutanoate + H+ + Pyruvate → (S)-2-Aceto-2-hydroxybutanoate + CO2 | cytosol | 2.2.1.6 | k141_43_278 or k141_43_279 or (k141_43_278 and k141_43_279) | -
KARA2: Ketol-acid reductoisomerase (2-Acetolactate) | (S)-2-Aceto-2-hydroxybutanoate + H+ + NADPH ⇌ (R)-2,3-Dihydroxy-3-methylpentanoate + NADP+ | cytosol | 1.1.1.86 | k141_41_90 or k141_41_91 | -
DHAD2: Dihydroxy-acid dehydratase (2,3-dihydroxy-3-methylpentanoate) | (R)-2,3-Dihydroxy-3-methylpentanoate → (S)-3-Methyl-2-oxopentanoate + H2O | cytosol | 4.2.1.9 | k141_20_84 | -
ILETA: Isoleucine transaminase | 2-Oxoglutarate + L-Isoleucine ⇌ (S)-3-Methyl-2-oxopentanoate + L-Glutamate | cytosol | 2.6.1.42 | k141_20_312 | -
LEUTA: Leucine transaminase | 2-Oxoglutarate + L-Leucine ⇌ 4-Methyl-2-oxopentanoate + L-Glutamate | cytosol | 2.6.1.42, 2.6.1.6, 2.6.1.67 | k141_20_312 | -
ACLS: Acetolactate synthase | H+ + 2 Pyruvate → (S)-2-Acetolactate + CO2 | cytosol | 2.2.1.6 | k141_43_278 or k141_43_279 or (k141_43_278 and k141_43_279) | -
KARA1: Ketol-acid reductoisomerase (2,3-dihydroxy-3-methylbutanoate) | (R)-2,3-Dihydroxy-3-methylbutanoate + NADP+ ⇌ (S)-2-Acetolactate + H+ + NADPH | cytosol | 1.1.1.383, 1.1.1.86 | k141_41_90 or k141_41_91 | -
IBHH | 2 methylbutyraldehyde + NADH ⇌ H+ + Isobutanol + NAD+ | cytosol | - | k141_43_171 or k141_43_83 | -
IPMD: 3-isopropylmalate dehydrogenase | 3-Carboxy-2-hydroxy-4-methylpentanoate + NAD+ → 3-Carboxy-4-methyl-2-oxopentanoate + H+ + NADH | cytosol | 1.1.1.85 | k141_22_48 | -
OMCDC: 2-Oxo-4-methyl-3-carboxypentanoate decarboxylation | 3-Carboxy-4-methyl-2-oxopentanoate + H+ → 4-Methyl-2-oxopentanoate + CO2 | cytosol | 1.1.1.85 | k141_22_48 (can also be spontaneous) | -
IPPMIa: 3-isopropylmalate dehydratase | 3-Carboxy-2-hydroxy-4-methylpentanoate ⇌ 2-Isopropylmaleate + H2O | cytosol | 4.2.1.33 | k141_43_315 or k141_43_316 or (k141_43_315 and k141_43_316) | -
THRD_L: L-threonine deaminase | L-Threonine → 2-Oxobutanoate + Ammonium | cytosol | 4.3.1.19 | k141_20_209 or k141_24_4 or k141_43_278 or k141_43_279 | -
ilvg: Isoleucine biosynthesi step i | 2-Oxobutanoate + Hydroxy ethyl Thiamin diphosphate → (S)-2-Aceto-2-hydroxybutanoate + Thiamine diphosphate | cytosol | - | k141_43_278 or (k141_43_278 and k141_43_279) | -